One subsystem of MAG1 (Sahak212/metabolic_models), a genome-scale metabolic model of an organism or community that the file does not name: 13 reactions and 4 genes.

- H+ + NADH + Menaquinone 7 → NAD + mql7 in the cytosol. quinone reductase (EC 7.1.1.2, 1.6.5.3), encoded by gnl_Prokka_MAG1_2_698005_696332 and gnl_Prokka_MAG1_2_1081963_1080737 and gnl_Prokka_MAG1_2_1953057_1952374.
- H+ + NADH + Q → NAD + QH2 in the cytosol. NADH:ubiquinone oxidoreductase (EC 7.1.1.2, 1.6.5.3), encoded by gnl_Prokka_MAG1_2_698005_696332 and gnl_Prokka_MAG1_2_1081963_1080737 and gnl_Prokka_MAG1_2_1953057_1952374 and gnl_Prokka_MAG1_2_1082178_1081801.
- 5 H+ [cytosol] + NADH [cytosol] + Ubiquinone-8 [cytosol] ⇌ NAD [cytosol] + 4 H+ [extracellular space] + Ubiquinol-8 [cytosol]. NADH dehydrogenase (ubiquinone-8 & 3 protons) (periplasm) (EC 7.1.1.2, 1.6.5.3), encoded by gnl_Prokka_MAG1_2_698005_696332 and gnl_Prokka_MAG1_2_1081963_1080737 and gnl_Prokka_MAG1_2_1953057_1952374.
- H+ + NADH + Ubiquinone-8 → NAD + Ubiquinol-8 in the cytosol. dihydronicotinamide adenine dinucleotide-coenzyme Q reductase (EC 7.1.1.2, 1.6.5.3), encoded by gnl_Prokka_MAG1_2_698005_696332 and gnl_Prokka_MAG1_2_1081963_1080737 and gnl_Prokka_MAG1_2_1953057_1952374.
- H+ + NADH + Ubiquinone-6 → NAD + Ubiquinol-6 in the cytosol. Complex I dehydrogenase (EC 7.1.1.2, 1.6.5.3), encoded by gnl_Prokka_MAG1_2_698005_696332 and gnl_Prokka_MAG1_2_1081963_1080737 and gnl_Prokka_MAG1_2_1953057_1952374.
- 5 H+ [cytosol] + NADH [cytosol] + Menaquinone 7 [cytosol] → NAD [cytosol] + 4 H+ [extracellular space] + mql7 [cytosol]. NADH dehydrogenase (menaquinone-7 & 4 protons) (EC 7.1.1.2, 1.6.5.3), encoded by gnl_Prokka_MAG1_2_698005_696332 and gnl_Prokka_MAG1_2_1081963_1080737 and gnl_Prokka_MAG1_2_1953057_1952374.
- 5 H+ [cytosol] + NADH [cytosol] + methylmenaquinone 7 [cytosol] ⇌ NAD [cytosol] + 4 H+ [extracellular space] + methymenaquinol 7 [cytosol]. NADH dehydrogenase (methylmenaquinone-7 & 4 protons) (EC 7.1.1.2, 1.6.5.3), encoded by gnl_Prokka_MAG1_2_698005_696332 and gnl_Prokka_MAG1_2_1081963_1080737 and gnl_Prokka_MAG1_2_1953057_1952374.
- H+ + NADH + Menaquinone 8 → NAD + Menaquinol 8 in the cytosol. NADH dehydrogenase (menaquinone-8 & 0 protons) (EC 7.1.1.2, 1.6.5.3), encoded by gnl_Prokka_MAG1_2_698005_696332 and gnl_Prokka_MAG1_2_1081963_1080737 and gnl_Prokka_MAG1_2_1953057_1952374.
- NAD [cytosol] + 3 H+ [extracellular space] + Menaquinol 8 [cytosol] → 4 H+ [cytosol] + NADH [cytosol] + Menaquinone 8 [cytosol]. NADH dehydrogenase (menaquinone-8 & 3 protons) (periplasm) (EC 7.1.1.2, 1.6.5.3), encoded by gnl_Prokka_MAG1_2_698005_696332 and gnl_Prokka_MAG1_2_1081963_1080737 and gnl_Prokka_MAG1_2_1953057_1952374.
- 3 H+ [cytosol] + NADH [cytosol] + Menaquinone 8 [cytosol] → NAD [cytosol] + 2 H+ [extracellular space] + Menaquinol 8 [cytosol]. NADH dehydrogenase (menaquinone-8 & 2 protons) (EC 7.1.1.2, 1.6.5.3), encoded by gnl_Prokka_MAG1_2_698005_696332 and gnl_Prokka_MAG1_2_1081963_1080737 and gnl_Prokka_MAG1_2_1953057_1952374.
- NAD [cytosol] + 3 H+ [extracellular space] + 2-Demethylmenaquinol 8 [cytosol] → 4 H+ [cytosol] + NADH [cytosol] + 2-Demethylmenaquinone 8 [cytosol]. NADH dehydrogenase (demethylmenaquinone-8 & 3 protons) (periplasm) (EC 7.1.1.2, 1.6.5.3), encoded by gnl_Prokka_MAG1_2_698005_696332 and gnl_Prokka_MAG1_2_1081963_1080737 and gnl_Prokka_MAG1_2_1953057_1952374.
- H+ + NADH + 2-Demethylmenaquinone 8 → NAD + 2-Demethylmenaquinol 8 in the cytosol. quinone reductase (EC 7.1.1.2, 1.6.5.3), encoded by gnl_Prokka_MAG1_2_698005_696332 and gnl_Prokka_MAG1_2_1081963_1080737 and gnl_Prokka_MAG1_2_1953057_1952374.
- 3.8 H+ [cytosol] + NADH [cytosol] + 2-Demethylmenaquinone 8 [cytosol] → NAD [cytosol] + 2.8 H+ [extracellular space] + 2-Demethylmenaquinol 8 [cytosol]. NADH dehydrogenase (demethylmenaquinone-8 & 2.8 protons) (EC 7.1.1.2, 1.6.5.3), encoded by gnl_Prokka_MAG1_2_698005_696332 and gnl_Prokka_MAG1_2_1081963_1080737 and gnl_Prokka_MAG1_2_1953057_1952374.

Subsystem: Fe(II) oxidation